A KEGG organism pathway
Organism: Mercenaria mercenaria (northern quahog) (Eukaryotes > Animals > other Protostomes > Mollusks) (part 5 of 10)
The steps and any description are KEGG's general ones. This genome's genes are matched to them by orthology.

Reaction sequence 75:
3) From the substrate of step 1: Octanoyl-[acp] <=> [Glycine cleavage system H]-N6-octanoyl-L-lysine. Reaction R12428 (123554250), as in step 1 of reaction sequence 53.
4) [Glycine cleavage system H]-N6-octanoyl-L-lysine <=> Dihydrolipoylprotein. Reaction R12424 (123557928), as in step 2 of reaction sequence 53.

Reaction sequence 76 (genes listed for only part of it):
1) Ammonia <=> L-Glutamine. ATP + L-Glutamate + Ammonia <=> ADP + Orthophosphate + L-Glutamine (R00253, EC 6.3.1.2). Catalysed by glutamine synthetase: 123523573, 123523574, 123526525, 123547687, 123547698, 123547717, 123547728, 123562613.
2) L-Glutamine <=> Carbamoyl phosphate. Reaction R00575 (123527031), as in step 1 of reaction sequence 66.
3) Carbamoyl phosphate <=> L-Citrulline. Reaction R01398. No gene is listed for this step.
4) L-Citrulline <=> N-(L-Arginino)succinate. ATP + L-Citrulline + L-Aspartate <=> AMP + Diphosphate + N-(L-Arginino)succinate (R01954, EC 6.3.4.5). Catalysed by argininosuccinate synthase: 123557221.
5) N-(L-Arginino)succinate <=> L-Arginine. N-(L-Arginino)succinate <=> Fumarate + L-Arginine (R01086, EC 4.3.2.1). Catalysed by argininosuccinate lyase: 123533981.
6) L-Arginine <=> CO2 + Ammonia. Reaction R13308. No gene is listed for this step.

Reaction sequence 77 (genes listed for only part of it):
1) IMP <=> N6-(1,2-Dicarboxyethyl)-AMP. Reaction R01135. No gene is listed for this step.
2) N6-(1,2-Dicarboxyethyl)-AMP <=> AMP. N6-(1,2-Dicarboxyethyl)-AMP <=> Fumarate + AMP (R01083, EC 4.3.2.2). Catalysed by adenylosuccinate lyase: 123564006.
3) AMP => ADP. ATP + AMP <=> 2 ADP (R00127, EC 2.7.4.3). Catalysed by adenylate kinase: 123536547, 123540267, 123545185; adenylate kinase: 123566301; adenylate/nucleoside-diphosphate kinase: 123552773. Alternatively: Nucleoside triphosphate + AMP <=> NDP + ADP (R00333, EC 2.7.4.10). Catalysed by nucleoside-triphosphate--adenylate kinase: 123524227.
4) ADP <=> ATP. ATP + NDP <=> ADP + Nucleoside triphosphate (R00331, EC 2.7.4.6). Catalysed by nucleoside-diphosphate kinase: 123526245, 123555151, 123557978, 128553850; adenylate/nucleoside-diphosphate kinase: 123552773.

Reaction sequence 78 (genes listed for only part of it):
1) 1-Phosphatidyl-D-myo-inositol <=> 1-Phosphatidyl-1D-myo-inositol 4-phosphate. ATP + 1-Phosphatidyl-D-myo-inositol <=> ADP + 1-Phosphatidyl-1D-myo-inositol 4-phosphate (R03361, EC 2.7.1.67). Catalysed by phosphatidylinositol 4-kinase A: 123533131; phosphatidylinositol 4-kinase type 2: 128559388; phosphatidylinositol 4-kinase B: 123541462.
2) 1-Phosphatidyl-1D-myo-inositol 4-phosphate <=> 1-Phosphatidyl-D-myo-inositol 4,5-bisphosphate. ATP + 1-Phosphatidyl-1D-myo-inositol 4-phosphate <=> ADP + 1-Phosphatidyl-D-myo-inositol 4,5-bisphosphate (R03469, EC 2.7.1.68). Catalysed by phosphatidylinositol-4-phosphate 5-kinase-like protein 1: 123552016.
3) 1-Phosphatidyl-D-myo-inositol 4,5-bisphosphate <=> D-myo-Inositol 1,4,5-trisphosphate. 1-Phosphatidyl-D-myo-inositol 4,5-bisphosphate + H2O <=> D-myo-Inositol 1,4,5-trisphosphate + 1,2-Diacyl-sn-glycerol (R03435, EC 3.1.4.11). Catalysed by phosphatidylinositol phospholipase C, gamma-1: 123550511; phosphatidylinositol phospholipase C, delta: 123537582; phosphatidylinositol phospholipase C, epsilon: 123546334.
4) D-myo-Inositol 1,4,5-trisphosphate <=> 1D-myo-Inositol 1,3,4,5-tetrakisphosphate. Reaction R03433. No gene is listed for this step.

Reaction sequence 79 (genes listed for only part of it):
1) [Protein]-L-serine + UDP-N-acetyl-D-galactosamine <=> Tn antigen. Reaction R05907. No gene is listed for this step.
2) Tn antigen <=> Thomsen-Friedenreich antigen. UDP-D-galactose + Tn antigen <=> UDP + Thomsen-Friedenreich antigen (R05908, EC 2.4.1.122). Catalysed by glycoprotein-N-acetylgalactosamine 3-beta-galactosyltransferase: 123534897, 123540338, 123540916.
3) Thomsen-Friedenreich antigen <=> (Gal)1 (GalNAc)1 (GlcNAc)1 (Ser/Thr)1. UDP-N-acetyl-D-glucosamine + Thomsen-Friedenreich antigen <=> UDP + G00025 (R05912, EC 2.4.1.102). Catalysed by beta-1,3-galactosyl-O-glycosyl-glycoprotein beta-1,6-N-acetylglucosaminyltransferase: 123524577, 123527992, 123535190, 123549078, 123551880, 123557471, 123558470, 123561972, 123564465.
4) From the product of step 1: Tn antigen <=> (GalNAc)1 (GlcNAc)1 (Ser/Thr)1. Reaction R05909. No gene is listed for this step.
5) (GalNAc)1 (GlcNAc)1 (Ser/Thr)1 <=> (GalNAc)1 (GlcNAc)2 (Ser/Thr)1. Reaction R05915. No gene is listed for this step.
6) From the product of step 1: Tn antigen <=> (GalNAc)1 (GlcNAc)1 (Ser/Thr)1. UDP-N-acetyl-D-glucosamine + Tn antigen <=> UDP + G00031 (R05910, EC 2.4.1.102). Catalysed by beta-1,3-galactosyl-O-glycosyl-glycoprotein beta-1,6-N-acetylglucosaminyltransferase: 123524577, 123527992, 123535190, 123549078, 123551880, 123557471, 123558470, 123561972, 123564465.

Reaction sequence 80 (genes listed for only part of it):
1) [Protein]-L-serine <=> (Xyl)1 (Ser)1. UDP-D-xylose + [Protein]-L-serine <=> UDP + G00154 (R05925, EC 2.4.2.26). Catalysed by protein xylosyltransferase: 123564947.
2) (Xyl)1 (Ser)1 <=> (Gal)1 (Xyl)1 (Ser)1. UDP-D-galactose + G00154 <=> UDP + G00155 (R05926, EC 2.4.1.133). Catalysed by xylosylprotein 4-beta-galactosyltransferase: 123546488.
3) (Gal)1 (Xyl)1 (Ser)1 <=> (Gal)2 (Xyl)1 (Ser)1. UDP-D-galactose + G00155 <=> UDP + G00156 (R05927, EC 2.4.1.134). Catalysed by galactosylxylosylprotein 3-beta-galactosyltransferase: 123527630.
4) (Gal)2 (Xyl)1 (Ser)1 <=> (Gal)2 (GlcA)1 (Xyl)1 (Ser)1. Reaction R05928. No gene is listed for this step.

Reaction sequence 81 (genes listed for only part of it):
1) L-Tryptophan <=> 5-Hydroxy-L-tryptophan. Tetrahydrobiopterin + L-Tryptophan + Oxygen <=> 5-Hydroxy-L-tryptophan + Dihydrobiopterin + H2O (R01814, EC 1.14.16.4). Catalysed by tryptophan 5-monooxygenase: 123552557.
2) 5-Hydroxy-L-tryptophan <=> Serotonin. 5-Hydroxy-L-tryptophan <=> Serotonin + CO2 (R02701, EC 4.1.1.28). Catalysed by aromatic-L-amino-acid/L-tryptophan decarboxylase: 123537430, 123551151.
3) Serotonin <=> N-Acetylserotonin. Acetyl-CoA + Serotonin <=> CoA + N-Acetylserotonin (R02911, EC 2.3.1.87). Catalysed by arylalkylamine N-acetyltransferase: 123558797.
4) N-Acetylserotonin <=> Melatonin. Reaction R03130. No gene is listed for this step.

Reaction sequence 82 (genes listed for only part of it):
1) L-Tyrosine <=> 3,4-Dihydroxy-L-phenylalanine. L-Tyrosine + Oxygen <=> 3,4-Dihydroxy-L-phenylalanine + H2O (R00731, EC 1.14.18.1). Catalysed by tyrosinase: 123535176. Alternatively: Tetrahydrobiopterin + L-Tyrosine + Oxygen <=> 3,4-Dihydroxy-L-phenylalanine + Dihydrobiopterin + H2O (R01815, EC 1.14.16.2). Catalysed by tyrosine 3-monooxygenase: 123551673.
2) 3,4-Dihydroxy-L-phenylalanine <=> Dopamine. 3,4-Dihydroxy-L-phenylalanine <=> Dopamine + CO2 (R02080, EC 4.1.1.28). Catalysed by aromatic-L-amino-acid/L-tryptophan decarboxylase: 123537430, 123551151.
3) Dopamine <=> L-Noradrenaline. Reaction R02535. No gene is listed for this step.
4) L-Noradrenaline <=> L-Adrenaline. Reaction R02533. No gene is listed for this step.

Reaction sequence 83 (genes listed for only part of it):
1) D-Fructose 6-phosphate <=> D-Glucosamine 6-phosphate. L-Glutamine + D-Fructose 6-phosphate <=> L-Glutamate + D-Glucosamine 6-phosphate (R00768, EC 2.6.1.16). Catalysed by glutamine---fructose-6-phosphate transaminase (isomerizing): 123563102.
2) D-Glucosamine 6-phosphate <=> N-Acetyl-D-glucosamine 6-phosphate. Acetyl-CoA + D-Glucosamine 6-phosphate <=> CoA + N-Acetyl-D-glucosamine 6-phosphate (R02058, EC 2.3.1.4). Catalysed by glucosamine-phosphate N-acetyltransferase: 123542819.
3) N-Acetyl-D-glucosamine 6-phosphate <=> N-Acetyl-alpha-D-glucosamine 1-phosphate. Reaction R08193. No gene is listed for this step.
4) N-Acetyl-alpha-D-glucosamine 1-phosphate <=> UDP-N-acetyl-alpha-D-glucosamine. UTP + N-Acetyl-alpha-D-glucosamine 1-phosphate <=> Diphosphate + UDP-N-acetyl-alpha-D-glucosamine (R00416, EC 2.7.7.23). Catalysed by UDP-N-acetylglucosamine/UDP-N-acetylgalactosamine diphosphorylase: 123536766.

Reaction sequence 84 (genes listed for only part of it):
1) Betaine <=> N,N-Dimethylglycine. Reaction R13016. No gene is listed for this step.
2) N,N-Dimethylglycine <=> Sarcosine. Reaction R01564 or R01565 or R13028. No gene is listed for this step.
3) Sarcosine <=> Glycine. Sarcosine + H2O + Oxygen <=> Glycine + Formaldehyde + Hydrogen peroxide (R00610, EC 1.5.3.1). Catalysed by sarcosine oxidase / L-pipecolate oxidase: 123533106, 123533990, 123534083, 123534084, 123534319, 123535267.
4) Glycine <=> L-Serine. Reaction R00945 (123559943, 123564262), as in step 1 of reaction sequence 24.
5) L-Serine <=> Pyruvate. L-Serine <=> Pyruvate + Ammonia (R00220, EC 4.3.1.17, 4.3.1.19). Catalysed by threonine dehydratase: 123525071, 123538084, 123538346, 123538347, 123538348, 123538350; L-serine/L-threonine ammonia-lyase: 123533753.

Reaction sequence 85 (genes listed for only part of it):
1) Putrescine <=> N-Acetylputrescine. Reaction R01156. No gene is listed for this step.
2) N-Acetylputrescine <=> N4-Acetylaminobutanal. N-Acetylputrescine + H2O + Oxygen <=> N4-Acetylaminobutanal + Ammonia + Hydrogen peroxide (R04025, EC 1.4.3.4). Catalysed by monoamine oxidase: 123554748, 123563581, 123563582.
3) N4-Acetylaminobutanal <=> 4-Acetamidobutanoate. N4-Acetylaminobutanal + NAD+ + H2O <=> 4-Acetamidobutanoate + NADH + H+ (R05050, EC 1.2.1.3). Catalysed by aldehyde dehydrogenase (NAD+): 123566639, 128556589; aldehyde dehydrogenase family 7 member A1: 123566373.
4) 4-Acetamidobutanoate <=> 4-Aminobutanoate. Reaction R01987. No gene is listed for this step.

Reaction sequence 86 (genes listed for only part of it):
1) Cholic acid <=> Choloyl-CoA. Reaction R02794. No gene is listed for this step.
2) Choloyl-CoA <=> Taurocholate. Choloyl-CoA + Taurine <=> CoA + Taurocholate (R03720, EC 2.3.1.65). Catalysed by bile acid-CoA:amino acid N-acyltransferase: 123550893, 123552208.
3) From the product of step 1: Choloyl-CoA <=> Glycocholate. Choloyl-CoA + Glycine <=> CoA + Glycocholate (R03718, EC 2.3.1.65). Catalysed by bile acid-CoA:amino acid N-acyltransferase: 123550893, 123552208.

Reaction sequence 87 (genes listed for only part of it):
1) Propanoyl-CoA <=> (S)-Methylmalonyl-CoA. ATP + Propanoyl-CoA + HCO3- <=> ADP + Orthophosphate + (S)-Methylmalonyl-CoA (R01859, EC 6.4.1.3). Catalysed by propionyl-CoA carboxylase alpha subunit: 123554587; propionyl-CoA carboxylase beta subunit: 123554473.
2) (S)-Methylmalonyl-CoA <=> (R)-Methylmalonyl-CoA. (R)-Methylmalonyl-CoA <=> (S)-Methylmalonyl-CoA (R02765, EC 5.1.99.1). Catalysed by methylmalonyl-CoA/ethylmalonyl-CoA epimerase: 123522969.
3) (R)-Methylmalonyl-CoA <=> Succinyl-CoA. Reaction R00833. No gene is listed for this step.

Reaction sequence 88 (genes listed for only part of it):
1) N-Acylsphingosine <=> Galactosylceramide. Reaction R01500. No gene is listed for this step.
2) Galactosylceramide <=> Sulfatide. 3'-Phosphoadenylyl sulfate + Galactosylceramide <=> Adenosine 3',5'-bisphosphate + Sulfatide (R04017, EC 2.8.2.11). Catalysed by galactosylceramide sulfotransferase: 123523415, 123524874, 123539165, 123541361, 123544476, 123561652.
3) New starting compound: 1-Alkyl-2-acylglycerol <=> Galactosyl-1-alkyl-2-acylglycerol. Reaction R10804. No gene is listed for this step.
4) Galactosyl-1-alkyl-2-acylglycerol <=> Seminolipid. 3'-Phosphoadenylyl sulfate + Galactosyl-1-alkyl-2-acylglycerol <=> Adenosine 3',5'-bisphosphate + Seminolipid (R10805, EC 2.8.2.11). Catalysed by galactosylceramide sulfotransferase: 123523415, 123524874, 123539165, 123541361, 123544476, 123561652.

Reaction sequence 89 (genes listed for only part of it):
1) Phosphatidate <=> CDP-diacylglycerol. CTP + Phosphatidate <=> Diphosphate + CDP-diacylglycerol (R01799, EC 2.7.7.41). Catalysed by phosphatidate cytidylyltransferase: 123564181.
2) CDP-diacylglycerol <=> Phosphatidylserine. Reaction R01800. No gene is listed for this step.
3) Phosphatidylserine <=> Phosphatidylethanolamine. Phosphatidylserine <=> Phosphatidylethanolamine + CO2 (R02055, EC 4.1.1.65). Catalysed by phosphatidylserine decarboxylase: 123534380.

Further reactions:
* 7alpha-Hydroxycholest-4-en-3-one <=> 4-Cholesten-7alpha,12alpha-diol-3-one. 7alpha-Hydroxycholest-4-en-3-one + [Reduced NADPH---hemoprotein reductase] + Oxygen <=> 4-Cholesten-7alpha,12alpha-diol-3-one + [Oxidized NADPH---hemoprotein reductase] + H2O (R04826, EC 1.14.14.139). Catalysed by sterol 12-alpha-hydroxylase: 123529448.
* (25R)-3alpha,7alpha,12alpha-Trihydroxy-5beta-cholestan-26-oyl-CoA <=> (25S)-3alpha,7alpha,12alpha-Trihydroxy-5beta-cholestan-26-oyl-CoA (R08734, EC 5.1.99.4). Catalysed by alpha-methylacyl-CoA racemase: 123566530.
* Choloyl-CoA <=> Cholic acid. Choloyl-CoA + H2O <=> Cholic acid + CoA (R07296, EC 3.1.2.27). Catalysed by bile acid-CoA:amino acid N-acyltransferase: 123550893, 123552208; acyl-CoA thioesterase 8: 123549209.
* (25R)-3alpha,7alpha-Dihydroxy-5beta-cholestanoyl-CoA <=> (25S)-3alpha,7alpha-Dihydroxy-5beta-cholestanoyl-CoA (R08739, EC 5.1.99.4). Catalysed by alpha-methylacyl-CoA racemase: 123566530.
* Chenodeoxycholoyl-CoA <=> Chenodeoxycholate. Chenodeoxycholate + CoA <=> Chenodeoxycholoyl-CoA + H2O (R03974, EC 3.1.2.27). Catalysed by bile acid-CoA:amino acid N-acyltransferase: 123550893, 123552208; acyl-CoA thioesterase 8: 123549209.
* 3beta-Hydroxy-4beta,14alpha-dimethyl-9beta,19-cyclo-5alpha-ergost-24(24(1))-en-4alpha-carboxylate <=> Cycloeucalenone. 3beta-Hydroxy-4beta,14alpha-dimethyl-9beta,19-cyclo-5alpha-ergost-24(24(1))-en-4alpha-carboxylate + NAD+ <=> Cycloeucalenone + NADH + CO2 + H+ (R12371, EC 1.1.1.418). Catalysed by plant 3beta-hydroxysteroid-4alpha-carboxylate 3-dehydrogenase: 123543975.
* 4alpha-Methylfecosterol <=> 24-Methylenelophenol (R07484, EC 5.3.3.5). Catalysed by cholestenol Delta-isomerase: 123528647.
* 4alpha-Carboxy-stigmasta-7,24(24(1))-dien-3beta-ol <=> Avenastenone. 4alpha-Carboxy-stigmasta-7,24(24(1))-dien-3beta-ol + NAD+ <=> Avenastenone + NADH + CO2 + H+ (R12376, EC 1.1.1.418). Catalysed by plant 3beta-hydroxysteroid-4alpha-carboxylate 3-dehydrogenase: 123543975.
* 5-Dehydroavenasterol <=> Isofucosterol (R07487, EC 1.3.1.21). Catalysed by 7-dehydrocholesterol reductase: 123525122.
* Isofucosterol <=> beta-Sitosterol. Isofucosterol + NADPH + H+ <=> beta-Sitosterol + NADP+ (R07488, EC 1.3.1.-). Catalysed by Delta24-sterol reductase: 123525352.
* 3beta-Hydroxyergosta-7,24(24(1))-dien-4alpha-carboxylate <=> Episterone. 3beta-Hydroxyergosta-7,24(24(1))-dien-4alpha-carboxylate + NAD+ <=> Episterone + NADH + CO2 + H+ (R12375, EC 1.1.1.418). Catalysed by plant 3beta-hydroxysteroid-4alpha-carboxylate 3-dehydrogenase: 123543975.
* 5-Dehydroepisterol <=> 24-Methylenecholesterol (R07492, EC 1.3.1.21). Catalysed by 7-dehydrocholesterol reductase: 123525122.
* 24-Methylenecholesterol <=> Campesterol. 24-Methylenecholesterol + NADPH + H+ <=> Campesterol + NADP+ (R07493, EC 1.3.1.-). Catalysed by Delta24-sterol reductase: 123525352.
* (3S)-Citramalyl-CoA <=> Acetyl-CoA + Pyruvate (R00237, EC 4.1.3.25). Catalysed by (S)-citramalyl-CoA lyase: 123550786.
* 4,4-Dimethyl-5alpha-cholesta-8,14,24-trien-3beta-ol <=> 14-Demethyllanosterol. 14-Demethyllanosterol + NADP+ <=> 4,4-Dimethyl-5alpha-cholesta-8,14,24-trien-3beta-ol + NADPH + H+ (R05639, EC 1.3.1.70). Catalysed by Delta14-sterol reductase (lamin-B receptor): 123534372, 123540808, 128559279.
* 3-Keto-4-methylzymosterol <=> 4alpha-Methylzymosterol. 3-Keto-4-methylzymosterol + NADPH + H+ <=> 4alpha-Methylzymosterol + NADP+ (R07495, EC 1.1.1.270). Catalysed by 17beta-estradiol 17-dehydrogenase / 3beta-hydroxysteroid 3-dehydrogenase: 123531642.
* Zymosterone <=> Zymosterol. Zymosterone + NADPH + H+ <=> Zymosterol + NADP+ (R12405, EC 1.1.1.270). Catalysed by 17beta-estradiol 17-dehydrogenase / 3beta-hydroxysteroid 3-dehydrogenase: 123531642.
* Zymosterol <=> 5alpha-Cholest-8-en-3beta-ol. Zymosterol + NADPH + H+ <=> 5alpha-Cholest-8-en-3beta-ol + NADP+ (R07498, EC 1.3.1.72). Catalysed by Delta24-sterol reductase: 123525352.
* 5alpha-Cholest-8-en-3beta-ol <=> Lathosterol. Lathosterol <=> 5alpha-Cholest-8-en-3beta-ol (R03353, EC 5.3.3.5). Catalysed by cholestenol Delta-isomerase: 123528647.
* 7-Dehydrocholesterol <=> Cholesterol. Cholesterol + NAD+ <=> 7-Dehydrocholesterol + NADH + H+ (R01451, EC 1.3.1.21). Catalysed by 7-dehydrocholesterol reductase: 123525122.
* 7-Dehydrocholesterol <=> Cholesterol. Cholesterol + NADP+ <=> 7-Dehydrocholesterol + NADPH + H+ (R01456, EC 1.3.1.21). Catalysed by 7-dehydrocholesterol reductase: 123525122.
* (9S,13S,15Z)-12-Oxo-10,11-dihydrophyto-15-enoate <=> OPC8-CoA. ATP + (9S,13S,15Z)-12-Oxo-10,11-dihydrophyto-15-enoate + CoA <=> AMP + Diphosphate + OPC8-CoA (R07887, EC 6.2.1.-). Catalysed by OPC-8:0 CoA ligase 1: 123562409.
* OPC8-CoA <=> trans-2-Enoyl-OPC8-CoA. OPC8-CoA + FAD <=> trans-2-Enoyl-OPC8-CoA + FADH2 (R07888, EC 1.3.3.6). Catalysed by acyl-CoA oxidase: 123530566, 123534499, 123539666, 123539667, 123539705.
* 3-Oxo-OPC8-CoA <=> OPC6-CoA. OPC6-CoA + Acetyl-CoA <=> CoA + 3-Oxo-OPC8-CoA (R07891, EC 2.3.1.16). Catalysed by acetyl-CoA acyltransferase 1: 123531470.
* OPC6-CoA <=> trans-2-Enoyl-OPC6-CoA. OPC6-CoA + FAD <=> trans-2-Enoyl-OPC6-CoA + FADH2 (R07892, EC 1.3.3.6). Catalysed by acyl-CoA oxidase: 123530566, 123534499, 123539666, 123539667, 123539705.
* 3-Oxo-OPC6-CoA <=> OPC4-CoA. OPC4-CoA + Acetyl-CoA <=> CoA + 3-Oxo-OPC6-CoA (R07895, EC 2.3.1.16). Catalysed by acetyl-CoA acyltransferase 1: 123531470.
* OPC4-CoA <=> trans-2-Enoyl-OPC4-CoA. OPC4-CoA + FAD <=> trans-2-Enoyl-OPC4-CoA + FADH2 (R07896, EC 1.3.3.6). Catalysed by acyl-CoA oxidase: 123530566, 123534499, 123539666, 123539667, 123539705.
* 3-Oxo-OPC4-CoA <=> (+)-7-Isojasmonic acid CoA. (+)-7-Isojasmonic acid CoA + Acetyl-CoA <=> CoA + 3-Oxo-OPC4-CoA (R07899, EC 2.3.1.16). Catalysed by acetyl-CoA acyltransferase 1: 123531470.
* L-Phenylalanine <=> trans-Cinnamate. L-Phenylalanine <=> trans-Cinnamate + Ammonia (R00697, EC 4.3.1.24). Catalysed by phenylalanine ammonia-lyase: 123546922, 123547246, 123547312.
* 4-Coumarate <=> p-Coumaroyl-CoA. ATP + 4-Coumarate + CoA <=> AMP + Diphosphate + p-Coumaroyl-CoA (R01616, EC 6.2.1.12). Catalysed by 4-coumarate--CoA ligase: 123527392, 123527397, 123531119, 123532762, 123537651, 123545326, 123546613, 123547563, 123558393, 123563795, 123563937, 123565832.
* Pyruvate <=> Oxaloacetate. ATP + Pyruvate + HCO3- <=> ADP + Orthophosphate + Oxaloacetate (R00344, EC 6.4.1.1). Catalysed by pyruvate carboxylase: 123545059.
* Citrate <=> Acetyl-CoA. ATP + Citrate + CoA <=> ADP + Orthophosphate + Acetyl-CoA + Oxaloacetate (R00352, EC 2.3.3.8). Catalysed by ATP citrate (pro-S)-lyase: 123532481.
* (2S)-Ethylmalonyl-CoA <=> (2R)-Ethylmalonyl-CoA (R09979, EC 5.1.99.1). Catalysed by methylmalonyl-CoA/ethylmalonyl-CoA epimerase: 123522969.
* 2-Oxoglutarate <=> L-Glutamate. L-Glutamate + NADP+ + H2O <=> 2-Oxoglutarate + Ammonia + NADPH + H+ (R00248, EC 1.4.1.3). Catalysed by glutamate dehydrogenase (NAD(P)+): 123528996, 123563391.
* 7,8-Dihydroneopterin 3'-triphosphate <=> 7,8-Dihydroneopterin. 7,8-Dihydroneopterin 3'-triphosphate + 3 H2O <=> 7,8-Dihydroneopterin + 3 Orthophosphate (R04620, EC 3.1.3.1). Catalysed by alkaline phosphatase: 123525218, 123526419, 123526421, 123527772, 123528352, 123534532, 123546207, 123547179, 123549379.
* Dihydropteroate <=> Dihydrofolate. ATP + Dihydropteroate + L-Glutamate <=> ADP + Orthophosphate + Dihydrofolate (R02237, EC 6.3.2.17). Catalysed by folylpolyglutamate synthase: 123547073.
* Isopentenyl phosphate <=> Isopentenyl diphosphate. ATP + Isopentenyl phosphate <=> ADP + Isopentenyl diphosphate (R10093, EC 2.7.4.26). Catalysed by isopentenyl phosphate kinase: 123531596.
* 3-Methyl-2-oxobutanoic acid <=> L-Valine. L-Valine + 2-Oxoglutarate <=> 3-Methyl-2-oxobutanoic acid + L-Glutamate (R01214, EC 2.6.1.42). Catalysed by branched-chain amino acid aminotransferase: 123537368.
* (S)-3-Methyl-2-oxopentanoic acid <=> L-Isoleucine. L-Isoleucine + 2-Oxoglutarate <=> (S)-3-Methyl-2-oxopentanoic acid + L-Glutamate (R02199, EC 2.6.1.42). Catalysed by branched-chain amino acid aminotransferase: 123537368.
* D-Glycerate <=> 2-Phospho-D-glycerate. D-Glycerate + ATP <=> 2-Phospho-D-glycerate + ADP (R08572, EC 2.7.1.165). Catalysed by glycerate 2-kinase: 123530251.
* L-Glutamate <=> L-Glutamyl-tRNA(Glu). tRNA(Glu) + L-Glutamate + ATP <=> L-Glutamyl-tRNA(Glu) + Diphosphate + AMP (R05578, EC 6.1.1.17). Catalysed by glutamyl-tRNA synthetase: 123554132; bifunctional glutamyl/prolyl-tRNA synthetase: 123526771.
* Malonyl-[acp] methyl ester <=> 3-Ketoglutaryl-[acp] methyl ester. Malonyl-[acp] methyl ester + Malonyl-[acyl-carrier protein] <=> 3-Ketoglutaryl-[acp] methyl ester + CO2 + Acyl-carrier protein (R10115, EC 2.3.1.179). Catalysed by 3-oxoacyl-[acyl-carrier-protein] synthase II: 123533854.
* Glutaryl-[acp] methyl ester <=> 3-Ketopimeloyl-[acp] methyl ester. Glutaryl-[acp] methyl ester + Malonyl-[acyl-carrier protein] <=> 3-Ketopimeloyl-[acp] methyl ester + CO2 + Acyl-carrier protein (R10119, EC 2.3.1.179). Catalysed by 3-oxoacyl-[acyl-carrier-protein] synthase II: 123533854.
* Dodecanoyl-[acyl-carrier protein] <=> Dodecanoic acid. Dodecanoyl-[acyl-carrier protein] + H2O <=> Acyl-carrier protein + Dodecanoic acid (R04014, EC 3.1.2.21). Catalysed by medium-chain acyl-[acyl-carrier-protein] hydrolase: 123557628.
* Uridine <=> alpha-D-Ribose 1-phosphate. Uridine + Orthophosphate <=> Uracil + alpha-D-Ribose 1-phosphate (R01876, EC 2.4.2.3). Catalysed by uridine phosphorylase: 123559640, 123559781.
* FMN <=> FAD. ATP + FMN <=> Diphosphate + FAD (R00161, EC 2.7.7.2). Catalysed by FAD synthetase: 123536176.
* 5-Methoxy-2-methyl-3-(all-trans-polyprenyl)benzene-1,4-diol <=> 3-Demethylubiquinol. 5-Methoxy-2-methyl-3-(all-trans-polyprenyl)benzene-1,4-diol + Reduced acceptor + Oxygen <=> 3-Demethylubiquinol + Acceptor + H2O (R12067, EC 1.14.99.60). Catalysed by 3-demethoxyubiquinol 3-hydroxylase: 123564526.
* meso-2,6-Diaminoheptanedioate <=> L-Lysine. meso-2,6-Diaminoheptanedioate <=> L-Lysine + CO2 (R00451, EC 4.1.1.20). Catalysed by diaminopimelate decarboxylase: 123536646.
* D-Xylulose <=> D-Xylulose 5-phosphate. ATP + D-Xylulose <=> ADP + D-Xylulose 5-phosphate (R01639, EC 2.7.1.17). Catalysed by xylulokinase: 123561019.
* L-Cystathionine <=> L-Homocysteine. L-Cystathionine + H2O <=> L-Homocysteine + Ammonia + Pyruvate (R01286, EC 4.4.1.13). Catalysed by kynurenine---oxoglutarate transaminase / cysteine-S-conjugate beta-lyase / glutamine---phenylpyruvate transaminase: 123554306.
* L-Homocysteine <=> L-Methionine. 5-Methyltetrahydrofolate + L-Homocysteine <=> Tetrahydrofolate + L-Methionine (R00946, EC 2.1.1.13). Catalysed by 5-methyltetrahydrofolate--homocysteine methyltransferase: 123566171.
* Cob(II)yrinate a,c diamide <=> Adenosyl cobyrinate a,c diamide. 2 ATP + 2 Cob(II)yrinate a,c diamide + [Reduced NADPH---hemoprotein reductase] <=> 2 Triphosphate + 2 Adenosyl cobyrinate a,c diamide + [Oxidized NADPH---hemoprotein reductase] (R12184, EC 2.5.1.17). Catalysed by cob(I)alamin adenosyltransferase: 123534201.
* 5-Carboxy-2-pentenoyl-CoA <=> (3S)-3-Hydroxyadipyl-CoA. 5-Carboxy-2-pentenoyl-CoA + H2O <=> (3S)-3-Hydroxyadipyl-CoA (R06942, EC 4.2.1.17). Catalysed by enoyl-CoA hydratase: 123563245; enoyl-CoA hydratase / 3-hydroxyacyl-CoA dehydrogenase / 3,2-trans-enoyl-CoA isomerase: 128546985; enoyl-CoA hydratase / long-chain 3-hydroxyacyl-CoA dehydrogenase: 123524417.
* (3S)-3-Hydroxyadipyl-CoA <=> 3-Oxoadipyl-CoA. (3S)-3-Hydroxyadipyl-CoA + NAD+ <=> 3-Oxoadipyl-CoA + NADH + H+ (R06941, EC 1.1.1.35). Catalysed by 3-hydroxyacyl-CoA dehydrogenase: 123564946; enoyl-CoA hydratase / 3-hydroxyacyl-CoA dehydrogenase / 3,2-trans-enoyl-CoA isomerase: 128546985.
* (22S)-22-Hydroxycampest-4-en-3-one <=> 22alpha-Hydroxy-5alpha-campestan-3-one. (22S)-22-Hydroxycampest-4-en-3-one + NADPH + H+ <=> 22alpha-Hydroxy-5alpha-campestan-3-one + NADP+ (R07447, EC 1.3.1.22). Catalysed by steroid 5-alpha-reductase: 123525530.
* D-Fructose 6-phosphate <=> D-Mannose 6-phosphate. D-Mannose 6-phosphate <=> D-Fructose 6-phosphate (R00772, EC 5.3.1.8). Catalysed by mannose-6-phosphate isomerase: 123554382.
* L-Galactose <=> L-Galactono-1,4-lactone. L-Galactose + NAD+ <=> L-Galactono-1,4-lactone + NADH + H+ (R07675, EC 1.1.1.122). Catalysed by D-threo-aldose 1-dehydrogenase: 123533325.
* Oxaloacetate <=> L-Aspartate. L-Aspartate + 2-Oxoglutarate <=> Oxaloacetate + L-Glutamate (R00355, EC 2.6.1.1). Catalysed by aspartate aminotransferase, cytoplasmic: 123546382; aspartate aminotransferase, mitochondrial: 123548409.
* Pyruvate <=> L-Alanine. L-Alanine + 2-Oxoglutarate <=> Pyruvate + L-Glutamate (R00258, EC 2.6.1.2). Catalysed by alanine transaminase: 123549801.
* (R)-4'-Phosphopantothenoyl-L-cysteine <=> Pantetheine 4'-phosphate. (R)-4'-Phosphopantothenoyl-L-cysteine <=> Pantetheine 4'-phosphate + CO2 (R03269, EC 4.1.1.36). Catalysed by phosphopantothenoylcysteine decarboxylase: 123565593.
* Pantetheine 4'-phosphate <=> Dephospho-CoA. ATP + Pantetheine 4'-phosphate <=> Diphosphate + Dephospho-CoA (R03035, EC 2.7.7.3). Catalysed by phosphopantetheine adenylyltransferase / dephospho-CoA kinase: 123541847.
* 7,8-Dihydroneopterin 3'-triphosphate <=> 6-Carboxy-5,6,7,8-tetrahydropterin. 7,8-Dihydroneopterin 3'-triphosphate + H2O <=> 6-Carboxy-5,6,7,8-tetrahydropterin + Acetaldehyde + Triphosphate (R09959, EC 4.1.2.50). Catalysed by 6-pyruvoyltetrahydropterin/6-carboxytetrahydropterin synthase: 123544711.
* Acetate <=> Acetyl-CoA. ATP + Acetate + CoA <=> AMP + Diphosphate + Acetyl-CoA (R00235, EC 6.2.1.1). Catalysed by acetyl-CoA synthetase: 123525885.
* 2-Oxo-3-hydroxy-4-phosphobutanoate <=> O-Phospho-4-hydroxy-L-threonine. O-Phospho-4-hydroxy-L-threonine + 2-Oxoglutarate <=> 2-Oxo-3-hydroxy-4-phosphobutanoate + L-Glutamate (R05085, EC 2.6.1.52). Catalysed by phosphoserine aminotransferase: 123527635.
* Pyridoxine phosphate <=> Pyridoxal phosphate. Pyridoxine phosphate + Oxygen <=> Hydrogen peroxide + Pyridoxal phosphate (R00278, EC 1.4.3.5). Catalysed by pyridoxamine 5'-phosphate oxidase: 123532655.
* Phosphoenolpyruvate <=> 3-Phosphonopyruvate (R00661, EC 5.4.2.9). Catalysed by phosphoenolpyruvate phosphomutase: 123533891.
* 3-Phosphonopyruvate <=> Phosphonoacetaldehyde. 3-Phosphonopyruvate <=> Phosphonoacetaldehyde + CO2 (R04053, EC 4.1.1.82). Catalysed by phosphonopyruvate decarboxylase: 123537598.
* Thiamin monophosphate <=> Thiamine. Thiamin monophosphate + H2O <=> Thiamine + Orthophosphate (R02135, EC 3.1.3.1, 3.1.3.2). Catalysed by alkaline phosphatase: 123525218, 123526419, 123526421, 123527772, 123528352, 123534532, 123546207, 123547179, 123549379; low molecular weight phosphotyrosine protein phosphatase: 123536505.
* Thiamine <=> Thiamin diphosphate. ATP + Thiamine <=> AMP + Thiamin diphosphate (R00619, EC 2.7.6.2). Catalysed by thiamine pyrophosphokinase: 123532703.
* L-Tryptophan <=> Tryptamine. L-Tryptophan <=> Tryptamine + CO2 (R00685, EC 4.1.1.105, 4.1.1.28). Catalysed by aromatic-L-amino-acid/L-tryptophan decarboxylase: 123537430, 123551151.
* 2-trans,6-trans-Farnesal <=> Farnesoic acid. 2-trans,6-trans-Farnesal + NAD+ + H2O <=> Farnesoic acid + NADH + H+ (R08146, EC 1.2.1.3). Catalysed by aldehyde dehydrogenase (NAD+): 123566639, 128556589.
* Pregnenolone <=> Progesterone. Pregnenolone + NAD+ <=> Progesterone + NADH + H+ (R02216, EC 1.1.1.145, 5.3.3.1). Catalysed by 3beta-hydroxy-Delta5-steroid dehydrogenase / steroid Delta-isomerase: 123535257, 123552007.
* Amylose <=> Starch (R02110, EC 2.4.1.18). Catalysed by 1,4-alpha-glucan branching enzyme: 123537494.
* L-Threonine <=> 2-Oxobutanoate. L-Threonine <=> 2-Oxobutanoate + Ammonia (R00996, EC 4.3.1.19). Catalysed by threonine dehydratase: 123525071, 123538084, 123538346, 123538347, 123538348, 123538350; L-serine/L-threonine ammonia-lyase: 123533753.
* L-Cystathionine <=> L-Cysteine. L-Cystathionine + H2O <=> L-Cysteine + Ammonia + 2-Oxobutanoate (R01001, EC 4.4.1.1). Catalysed by cystathionine gamma-lyase: 123549473.
* N-Acetyl-D-mannosamine 6-phosphate <=> N-Acetylneuraminate 9-phosphate. N-Acetylneuraminate 9-phosphate + Orthophosphate <=> N-Acetyl-D-mannosamine 6-phosphate + Phosphoenolpyruvate + H2O (R04435, EC 2.5.1.56, 2.5.1.57). Catalysed by sialic acid synthase: 123559815.
* L-Tyrosine <=> Tyramine. L-Tyrosine <=> Tyramine + CO2 (R00736, EC 4.1.1.28). Catalysed by aromatic-L-amino-acid/L-tryptophan decarboxylase: 123537430, 123551151.
* (2R)-3-Sulfolactate <=> 3-Sulfopyruvate. (2R)-3-Sulfolactate + NAD+ <=> 3-Sulfopyruvate + NADH + H+ (R07136, EC 1.1.1.37). Catalysed by malate dehydrogenase: 123533293; malate dehydrogenase: 128547285.
* N-Acetylornithine <=> L-Ornithine. N-Acetylornithine + H2O <=> Acetate + L-Ornithine (R00669, EC 3.5.1.14). Catalysed by aminoacylase: 123529625.
* L-Aspartate <=> beta-Alanine. L-Aspartate <=> beta-Alanine + CO2 (R00489, EC 4.1.1.15). Catalysed by glutamate decarboxylase: 123561395.
* D-4'-Phosphopantothenate <=> (R)-4'-Phosphopantothenoyl-L-cysteine. ATP + D-4'-Phosphopantothenate + L-Cysteine <=> AMP + Diphosphate + (R)-4'-Phosphopantothenoyl-L-cysteine (R04230, EC 6.3.2.51). Catalysed by phosphopantothenate---cysteine ligase (ATP): 123561537.
* Dephospho-CoA <=> CoA. ATP + Dephospho-CoA <=> ADP + CoA (R00130, EC 2.7.1.24). Catalysed by phosphopantetheine adenylyltransferase / dephospho-CoA kinase: 123541847.
* Acetoacetate <=> (R)-3-Hydroxybutanoate. (R)-3-Hydroxybutanoate + NAD+ <=> Acetoacetate + NADH + H+ (R01361, EC 1.1.1.30). Catalysed by 3-hydroxybutyrate dehydrogenase: 123545486, 123563666.
* Spermine <=> 3-Aminopropanal. Spermine + Oxygen + H2O <=> Spermidine + 3-Aminopropanal + Hydrogen peroxide (R09076, EC 1.5.3.16, 1.5.3.17). Catalysed by polyamine oxidase: 123557659; polyamine oxidase: 123532668.
* 3-Aminopropanal <=> beta-Alanine. 3-Aminopropanal + NAD+ + H2O <=> beta-Alanine + NADH + H+ (R00904, EC 1.2.1.3). Catalysed by aldehyde dehydrogenase (NAD+): 123566639, 128556589; aldehyde dehydrogenase family 7 member A1: 123566373.
* Caffeine <=> 1,7-Dimethylxanthine. Caffeine + NADPH + Oxygen + H+ <=> 1,7-Dimethylxanthine + NADP+ + Formaldehyde + H2O (R07939, EC 1.14.14.1). Catalysed by cytochrome P450 family 1 subfamily A2: 123552212.
* GDP-mannose <=> GDP-4-dehydro-6-deoxy-D-mannose. GDP-mannose <=> GDP-4-dehydro-6-deoxy-D-mannose + H2O (R00888, EC 4.2.1.47). Catalysed by GDPmannose 4,6-dehydratase: 128557871.
* N-Acetyl-alpha-D-galactosamine 1-phosphate <=> UDP-N-acetyl-D-galactosamine. UTP + N-Acetyl-alpha-D-galactosamine 1-phosphate <=> Diphosphate + UDP-N-acetyl-D-galactosamine (R10183, EC 2.7.7.83). Catalysed by UDP-N-acetylglucosamine/UDP-N-acetylgalactosamine diphosphorylase: 123536766.
* Cortisol <=> Cortisone. Cortisol + NAD+ <=> Cortisone + NADH + H+ (R02834, EC 1.1.1.-). Catalysed by corticosteroid 11-beta-dehydrogenase isozyme 2: 123559638.
* Glycerone <=> Glycerone phosphate. ATP + Glycerone <=> ADP + Glycerone phosphate (R01011, EC 2.7.1.29). Catalysed by triose/dihydroxyacetone kinase / FAD-AMP lyase (cyclizing): 123530548.
* (S)-Malate <=> Pyruvate + CO2. (S)-Malate + NADP+ <=> Pyruvate + CO2 + NADPH + H+ (R00216, EC 1.1.1.40). Catalysed by malate dehydrogenase (oxaloacetate-decarboxylating)(NADP+): 123551885.

Name of this pathway: Metabolic pathways - Mercenaria mercenaria (northern quahog)
KEGG pathway mmer01100
